One subsystem of lane122s000601_bin.6.o (franciscozorrilla/soil_auxo), a genome-scale metabolic model of an organism or community that the file does not name: 4 reactions.
The model file names no subsystems; reactions are grouped by the subsystem or pathway that their identifiers have in BiGG, VMH, KEGG or MetaCyc, so a group may be only a fragment of its pathway.

- Flavin mononucleotide reduced C17H21N4O9P + Hexanesulfonate + O2 -> FMN C17H19N4O9P + H2O + H+ + Hexanal + Sulfite in the cytosol. FMN dependent monooxygenase  hexanesulfonate, no gene assigned. MetaNetX MNXR99490.
- 3 H2O + Hydrogen sulfide + 3 NADP+ <-> 5 H+ + 3 NADPH + Sulfite in the cytosol. Sulfite reductase  NADPH2 (EC 1.8.1.2), no gene assigned. Rhea 13801, 13802; KEGG R00858; MetaNetX MNXR104650.
- Flavin mononucleotide reduced C17H21N4O9P + O2 + Taurine -> Aminoacetaldehyde C2H5NO + FMN C17H19N4O9P + H2O + H+ + Sulfite in the cytosol. FMN dependent monooxygenase  taurine, no gene assigned. MetaNetX MNXR99492.
- Flavin mononucleotide reduced C17H21N4O9P + Methanesulfonate + O2 -> Formaldehyde + FMN C17H19N4O9P + H2O + H+ + Sulfite in the cytosol. FmnRD dependent monooxygenase  methanesulfonate, no gene assigned. MetaNetX MNXR99497.

Subsystem: Phosphate and sulfur